# Cyanoamino acid metabolism - Lactobacillus acidophilus FSI4
KEGG pathway laf00460
Organism: Lactobacillus acidophilus FSI4 (Prokaryotes > Bacteria > Bacilli > Lactobacillus)
Derived from the reference map by orthology, which does not show that the pathway is active here.
Class: Metabolism > Metabolism of other amino acids

Reactions
* L-Aspartate => L-Asparagine. ATP + L-Aspartate + Ammonia <=> AMP + Diphosphate + L-Asparagine (R00483, EC 6.3.1.1). Catalysed by aspartate--ammonia ligase: asnA (SD55_1888).
* L-Asparagine => L-Aspartate. L-Asparagine + H2O <=> L-Aspartate + Ammonia (R00485, EC 3.5.1.1). Catalysed by L-asparaginase: ansA (SD55_1689).
* Glycine <=> L-Serine. 5,10-Methylenetetrahydrofolate + Glycine + H2O <=> Tetrahydrofolate + L-Serine (R00945, EC 2.1.2.1). Catalysed by glycine hydroxymethyltransferase: glyA (SD55_0252).
